A KEGG organism pathway
Organism: Synechocystis sp. PCC 6803 PCC-P (Prokaryotes > Bacteria > Cyanobacteriota > Synechocystis) (part 2 of 7)
The steps and any description are KEGG's general ones. This genome's genes are matched to them by orthology.

## Reaction sequence 9 (genes listed for only part of it)
3. 15-cis-Phytoene <=> 15,9'-dicis-Phytofluene. 15-cis-Phytoene + Plastoquinone <=> 15,9'-dicis-Phytofluene + Plastoquinol (R09653, EC 1.3.5.5). Catalysed by 15-cis-phytoene desaturase: pds (SYNPCCP_1270).
4. 15,9'-dicis-Phytofluene <=> 9,15,9'-tricis-zeta-Carotene. 15,9'-dicis-Phytofluene + Plastoquinone <=> 9,15,9'-tricis-zeta-Carotene + Plastoquinol (R09654, EC 1.3.5.5). Catalysed by 15-cis-phytoene desaturase: pds.
5. 9,15,9'-tricis-zeta-Carotene <=> 9,9'-dicis-zeta-Carotene (R09655, EC 5.2.1.12). Catalysed by zeta-carotene isomerase: slr1599 (SYNPCCP_0427).
6. 9,9'-dicis-zeta-Carotene <=> 7,9,9'-tricis-Neurosporene. 9,9'-dicis-zeta-Carotene + Quinone <=> 7,9,9'-tricis-Neurosporene + Hydroquinone (R09656, EC 1.3.5.6). Catalysed by zeta-carotene desaturase: crtQ (SYNPCCP_1825).
7. 7,9,9'-tricis-Neurosporene <=> 7,9,7',9'-tetracis-Lycopene. 7,9,9'-tricis-Neurosporene + Quinone <=> 7,9,7',9'-tetracis-Lycopene + Hydroquinone (R09658, EC 1.3.5.6). Catalysed by zeta-carotene desaturase: crtQ.
8. 7,9,7',9'-tetracis-Lycopene <=> Lycopene (R07512, EC 5.2.1.13). Catalysed by prolycopene isomerase: sll0033 (SYNPCCP_2833).
9. From the product of step 2: 15-cis-Phytoene <=> all-trans-Phytofluene. Reaction R09692. No gene is listed for this step.
10. all-trans-Phytofluene <=> all-trans-zeta-Carotene. all-trans-Phytofluene + Acceptor <=> all-trans-zeta-Carotene + Reduced acceptor (R04787, EC 1.3.5.5). Catalysed by 15-cis-phytoene desaturase: pds.
11. all-trans-zeta-Carotene <=> all-trans-Neurosporene. all-trans-zeta-Carotene + Reduced acceptor + Oxygen <=> all-trans-Neurosporene + 2 H2O + Acceptor (R04798, EC 1.3.5.6). Catalysed by zeta-carotene desaturase: crtQ.
12. all-trans-Neurosporene <=> Lycopene. all-trans-Neurosporene + Reduced acceptor + Oxygen <=> Lycopene + Acceptor + 2 H2O (R04800, EC 1.3.5.6). Catalysed by zeta-carotene desaturase: crtQ.

## Reaction sequence 10
1. D-Glyceraldehyde 3-phosphate + Pyruvate <=> 1-Deoxy-D-xylulose 5-phosphate. Pyruvate + D-Glyceraldehyde 3-phosphate <=> 1-Deoxy-D-xylulose 5-phosphate + CO2 (R05636, EC 2.2.1.7). Catalysed by 1-deoxy-D-xylulose-5-phosphate synthase: dxs (SYNPCCP_0514).
2. 1-Deoxy-D-xylulose 5-phosphate <=> 2-C-Methyl-D-erythritol 4-phosphate. 2-C-Methyl-D-erythritol 4-phosphate + NADP+ <=> 1-Deoxy-D-xylulose 5-phosphate + NADPH + H+ (R05688, EC 1.1.1.267). Catalysed by 1-deoxy-D-xylulose-5-phosphate reductoisomerase: sll0019 (SYNPCCP_2216).
3. 2-C-Methyl-D-erythritol 4-phosphate <=> 4-(Cytidine 5'-diphospho)-2-C-methyl-D-erythritol. 2-C-Methyl-D-erythritol 4-phosphate + CTP <=> 4-(Cytidine 5'-diphospho)-2-C-methyl-D-erythritol + Diphosphate (R05633, EC 2.7.7.60). Catalysed by 2-C-methyl-D-erythritol 4-phosphate cytidylyltransferase: slr0951 (SYNPCCP_1842).
4. 4-(Cytidine 5'-diphospho)-2-C-methyl-D-erythritol <=> 2-Phospho-4-(cytidine 5'-diphospho)-2-C-methyl-D-erythritol. 4-(Cytidine 5'-diphospho)-2-C-methyl-D-erythritol + ATP <=> 2-Phospho-4-(cytidine 5'-diphospho)-2-C-methyl-D-erythritol + ADP (R05634, EC 2.7.1.148). Catalysed by 4-diphosphocytidyl-2-C-methyl-D-erythritol kinase: ipk (SYNPCCP_0087).
5. 2-Phospho-4-(cytidine 5'-diphospho)-2-C-methyl-D-erythritol <=> 2-C-Methyl-D-erythritol 2,4-cyclodiphosphate. 2-Phospho-4-(cytidine 5'-diphospho)-2-C-methyl-D-erythritol <=> 2-C-Methyl-D-erythritol 2,4-cyclodiphosphate + CMP (R05637, EC 4.6.1.12). Catalysed by 2-C-methyl-D-erythritol 2,4-cyclodiphosphate synthase: ispF (SYNPCCP_0891).
6. 2-C-Methyl-D-erythritol 2,4-cyclodiphosphate <=> 1-Hydroxy-2-methyl-2-butenyl 4-diphosphate. 2-C-Methyl-D-erythritol 2,4-cyclodiphosphate + 2 Reduced ferredoxin <=> 1-Hydroxy-2-methyl-2-butenyl 4-diphosphate + H2O + 2 Oxidized ferredoxin (R08689, EC 1.17.7.1). Catalysed by (E)-4-hydroxy-3-methylbut-2-enyl-diphosphate synthase: ispG (SYNPCCP_1140). Alternatively: 1-Hydroxy-2-methyl-2-butenyl 4-diphosphate + H2O + Oxidized flavodoxin <=> 2-C-Methyl-D-erythritol 2,4-cyclodiphosphate + Reduced flavodoxin (R10859, EC 1.17.7.3). Catalysed by (E)-4-hydroxy-3-methylbut-2-enyl-diphosphate synthase: ispG.
7. 1-Hydroxy-2-methyl-2-butenyl 4-diphosphate <=> Isopentenyl diphosphate. 1-Hydroxy-2-methyl-2-butenyl 4-diphosphate + 2 Reduced ferredoxin + 2 H+ <=> Isopentenyl diphosphate + 2 Oxidized ferredoxin + H2O (R05884, EC 1.17.7.4). Catalysed by 4-hydroxy-3-methylbut-2-en-1-yl diphosphate reductase: slr0348 (SYNPCCP_2192).
8. Isopentenyl diphosphate <=> Dimethylallyl diphosphate (R01123, EC 5.3.3.2). Catalysed by isopentenyl-diphosphate Delta-isomerase: sll1556 (SYNPCCP_1805).

## Reaction sequence 11
1. L-Aspartate <=> 4-Phospho-L-aspartate. ATP + L-Aspartate <=> ADP + 4-Phospho-L-aspartate (R00480, EC 2.7.2.4). Catalysed by aspartate kinase: lysC (SYNPCCP_2970).
2. 4-Phospho-L-aspartate <=> L-Aspartate 4-semialdehyde. L-Aspartate 4-semialdehyde + Orthophosphate + NADP+ <=> 4-Phospho-L-aspartate + NADPH + H+ (R02291, EC 1.2.1.11). Catalysed by aspartate-semialdehyde dehydrogenase: asd (SYNPCCP_2904).
3. L-Aspartate 4-semialdehyde <=> (2S,4S)-4-Hydroxy-2,3,4,5-tetrahydrodipicolinate. L-Aspartate 4-semialdehyde + Pyruvate <=> (2S,4S)-4-Hydroxy-2,3,4,5-tetrahydrodipicolinate + H2O (R10147, EC 4.3.3.7). Catalysed by 4-hydroxy-tetrahydrodipicolinate synthase: dapA (SYNPCCP_2905).
4. (2S,4S)-4-Hydroxy-2,3,4,5-tetrahydrodipicolinate <=> 2,3,4,5-Tetrahydrodipicolinate. 2,3,4,5-Tetrahydrodipicolinate + NAD+ + H2O <=> (2S,4S)-4-Hydroxy-2,3,4,5-tetrahydrodipicolinate + NADH + H+ (R04198, EC 1.17.1.8). Catalysed by 4-hydroxy-tetrahydrodipicolinate reductase: dapB (SYNPCCP_0066). Alternatively: 2,3,4,5-Tetrahydrodipicolinate + NADP+ + H2O <=> (2S,4S)-4-Hydroxy-2,3,4,5-tetrahydrodipicolinate + NADPH + H+ (R04199, EC 1.17.1.8). Catalysed by 4-hydroxy-tetrahydrodipicolinate reductase: dapB.
5. 2,3,4,5-Tetrahydrodipicolinate <=> LL-2,6-Diaminoheptanedioate. LL-2,6-Diaminoheptanedioate + 2-Oxoglutarate <=> 2,3,4,5-Tetrahydrodipicolinate + L-Glutamate + H2O (R07613, EC 2.6.1.83). Catalysed by LL-diaminopimelate aminotransferase: aspC (SYNPCCP_2238), sll0480 (SYNPCCP_2619).
6. LL-2,6-Diaminoheptanedioate <=> meso-2,6-Diaminoheptanedioate (R02735, EC 5.1.1.7). Catalysed by diaminopimelate epimerase: dapF (SYNPCCP_3077).
7. meso-2,6-Diaminoheptanedioate <=> L-Lysine. meso-2,6-Diaminoheptanedioate <=> L-Lysine + CO2 (R00451, EC 4.1.1.20). Catalysed by diaminopimelate decarboxylase: lysA (SYNPCCP_2866).

## Reaction sequence 12
1. ADP <=> dADP. dADP + Thioredoxin disulfide + H2O <=> Thioredoxin + ADP (R02017, EC 1.17.4.1). Catalysed by ribonucleoside-diphosphate reductase alpha chain: nrdA (SYNPCCP_1758); ribonucleoside-diphosphate reductase beta chain: slr0591 (SYNPCCP_3144).
2. dADP <=> dATP. ATP + dADP <=> ADP + dATP (R01137, EC 2.7.4.6). Catalysed by nucleoside-diphosphate kinase: ndkR (SYNPCCP_2023).
3. New starting compound: GDP <=> dGDP. dGDP + Thioredoxin disulfide + H2O <=> GDP + Thioredoxin (R02019, EC 1.17.4.1). Catalysed by ribonucleoside-diphosphate reductase alpha chain: nrdA; ribonucleoside-diphosphate reductase beta chain: slr0591.
4. dGDP <=> dGTP. ATP + dGDP <=> ADP + dGTP (R01857, EC 2.7.4.6). Catalysed by nucleoside-diphosphate kinase: ndkR.
5. New starting compound: CDP <=> dCDP. dCDP + Thioredoxin disulfide + H2O <=> Thioredoxin + CDP (R02024, EC 1.17.4.1). Catalysed by ribonucleoside-diphosphate reductase alpha chain: nrdA; ribonucleoside-diphosphate reductase beta chain: slr0591.
6. dCDP <=> dCTP. ATP + dCDP <=> ADP + dCTP (R02326, EC 2.7.4.6). Catalysed by nucleoside-diphosphate kinase: ndkR.
7. New starting compound: UDP <=> dUDP. dUDP + Thioredoxin disulfide + H2O <=> Thioredoxin + UDP (R02018, EC 1.17.4.1). Catalysed by ribonucleoside-diphosphate reductase alpha chain: nrdA; ribonucleoside-diphosphate reductase beta chain: slr0591.
8. dUDP <=> dUTP. ATP + dUDP <=> ADP + dUTP (R02331, EC 2.7.4.6). Catalysed by nucleoside-diphosphate kinase: ndkR.

## Reaction sequence 13
1. GTP <=> Formamidopyrimidine nucleoside triphosphate. GTP + H2O <=> Formamidopyrimidine nucleoside triphosphate (R00428, EC 3.5.4.16). Catalysed by GTP cyclohydrolase IA: folE (SYNPCCP_2441).
2. Formamidopyrimidine nucleoside triphosphate <=> 2,5-Diaminopyrimidine nucleoside triphosphate. Formamidopyrimidine nucleoside triphosphate + H2O <=> 2,5-Diaminopyrimidine nucleoside triphosphate + Formate (R05046, EC 3.5.4.16). Catalysed by GTP cyclohydrolase IA: folE.
3. 2,5-Diaminopyrimidine nucleoside triphosphate <=> 2,5-Diamino-6-(5'-triphosphoryl-3',4'-trihydroxy-2'-oxopentyl)-amino-4-oxopyrimidine (R05048, EC 3.5.4.16). Catalysed by GTP cyclohydrolase IA: folE.
4. 2,5-Diamino-6-(5'-triphosphoryl-3',4'-trihydroxy-2'-oxopentyl)-amino-4-oxopyrimidine <=> 7,8-Dihydroneopterin 3'-triphosphate. 7,8-Dihydroneopterin 3'-triphosphate + H2O <=> 2,5-Diamino-6-(5'-triphosphoryl-3',4'-trihydroxy-2'-oxopentyl)-amino-4-oxopyrimidine (R04639, EC 3.5.4.16). Catalysed by GTP cyclohydrolase IA: folE.
5. 7,8-Dihydroneopterin 3'-triphosphate <=> 6-Carboxy-5,6,7,8-tetrahydropterin. 7,8-Dihydroneopterin 3'-triphosphate + H2O <=> 6-Carboxy-5,6,7,8-tetrahydropterin + Acetaldehyde + Triphosphate (R09959, EC 4.1.2.50). Catalysed by 6-pyruvoyltetrahydropterin/6-carboxytetrahydropterin synthase: slr0078 (SYNPCCP_2586).
6. 6-Carboxy-5,6,7,8-tetrahydropterin <=> 7-Carboxy-7-carbaguanine. 6-Carboxy-5,6,7,8-tetrahydropterin <=> 7-Carboxy-7-carbaguanine + Ammonia (R10002, EC 4.3.99.3). Catalysed by 7-carboxy-7-deazaguanine synthase: sll2011 (SYNPCCP_1135).
7. 7-Carboxy-7-carbaguanine <=> 7-Cyano-7-carbaguanine. 2 ATP + Ammonia + 7-Carboxy-7-carbaguanine <=> 2 AMP + 2 Diphosphate + 7-Cyano-7-carbaguanine (R09978, EC 6.3.4.20). Catalysed by 7-cyano-7-deazaguanine synthase: exsB (SYNPCCP_2849).
8. 7-Cyano-7-carbaguanine <=> 7-Aminomethyl-7-carbaguanine. 7-Aminomethyl-7-carbaguanine + 2 NADP+ <=> 7-Cyano-7-carbaguanine + 2 NADPH + 2 H+ (R07605, EC 1.7.1.13). Catalysed by 7-cyano-7-deazaguanine reductase: slr0711 (SYNPCCP_2792).

## Reaction sequence 14
1. Oxaloacetate + Acetyl-CoA <=> Citrate. Citrate + CoA <=> Acetyl-CoA + H2O + Oxaloacetate (R00351, EC 2.3.3.1, 2.3.3.5). Catalysed by citrate synthase: gltA (SYNPCCP_2296).
2. Citrate <=> Isocitrate. Citrate <=> cis-Aconitate + H2O (R01325, EC 4.2.1.3). Catalysed by aconitate hydratase 2 / 2-methylisocitrate dehydratase: slr0665 (SYNPCCP_2983). Then: Isocitrate <=> cis-Aconitate + H2O (R01900, EC 4.2.1.3). Catalysed by aconitate hydratase 2 / 2-methylisocitrate dehydratase: slr0665. Alternatively: Citrate <=> Isocitrate (R01324, EC 4.2.1.3). Catalysed by aconitate hydratase 2 / 2-methylisocitrate dehydratase: slr0665.
3. Isocitrate <=> 2-Oxoglutarate. Isocitrate + NADP+ <=> Oxalosuccinate + NADPH + H+ (R01899, EC 1.1.1.42). Catalysed by isocitrate dehydrogenase: icd (SYNPCCP_0259). Then: Oxalosuccinate <=> 2-Oxoglutarate + CO2 (R00268, EC 1.1.1.42). Catalysed by isocitrate dehydrogenase: icd. Alternatively: Isocitrate + NADP+ <=> 2-Oxoglutarate + CO2 + NADPH + H+ (R00267, EC 1.1.1.42). Catalysed by isocitrate dehydrogenase: icd.

## Reaction sequence 15
1. D-Fructose 6-phosphate <=> D-Glucosamine 6-phosphate. L-Glutamine + D-Fructose 6-phosphate <=> L-Glutamate + D-Glucosamine 6-phosphate (R00768, EC 2.6.1.16). Catalysed by glutamine---fructose-6-phosphate transaminase (isomerizing): glmS (SYNPCCP_0151).
2. D-Glucosamine 6-phosphate <=> alpha-D-Glucosamine 1-phosphate. alpha-D-Glucosamine 1-phosphate <=> D-Glucosamine 6-phosphate (R02060, EC 5.4.2.10). Catalysed by phosphoglucosamine mutase: glmM (SYNPCCP_1116).
3. alpha-D-Glucosamine 1-phosphate <=> N-Acetyl-alpha-D-glucosamine 1-phosphate. Acetyl-CoA + alpha-D-Glucosamine 1-phosphate <=> CoA + N-Acetyl-alpha-D-glucosamine 1-phosphate (R05332, EC 2.3.1.157). Catalysed by bifunctional UDP-N-acetylglucosamine pyrophosphorylase / glucosamine-1-phosphate N-acetyltransferase: glmU (SYNPCCP_2891).
4. N-Acetyl-alpha-D-glucosamine 1-phosphate <=> UDP-N-acetyl-alpha-D-glucosamine. UTP + N-Acetyl-alpha-D-glucosamine 1-phosphate <=> Diphosphate + UDP-N-acetyl-alpha-D-glucosamine (R00416, EC 2.7.7.23). Catalysed by bifunctional UDP-N-acetylglucosamine pyrophosphorylase / glucosamine-1-phosphate N-acetyltransferase: glmU.
5. UDP-N-acetyl-alpha-D-glucosamine <=> UDP-N-acetyl-3-(1-carboxyvinyl)-D-glucosamine. Phosphoenolpyruvate + UDP-N-acetyl-alpha-D-glucosamine <=> UDP-N-acetyl-3-(1-carboxyvinyl)-D-glucosamine + Orthophosphate (R00660, EC 2.5.1.7). Catalysed by UDP-N-acetylglucosamine 1-carboxyvinyltransferase: murZ (SYNPCCP_2232).
6. UDP-N-acetyl-3-(1-carboxyvinyl)-D-glucosamine <=> UDP-N-acetylmuramate. UDP-N-acetylmuramate + NAD+ <=> UDP-N-acetyl-3-(1-carboxyvinyl)-D-glucosamine + NADH + H+ (R03191, EC 1.3.1.98). Catalysed by UDP-N-acetylmuramate dehydrogenase: murB (SYNPCCP_2929). Alternatively: UDP-N-acetylmuramate + NADP+ <=> UDP-N-acetyl-3-(1-carboxyvinyl)-D-glucosamine + NADPH + H+ (R03192, EC 1.3.1.98). Catalysed by UDP-N-acetylmuramate dehydrogenase: murB.

## Reaction sequence 16
1. Chorismate <=> Anthranilate. Chorismate + Ammonia <=> Anthranilate + Pyruvate + H2O (R00985, EC 4.1.3.27). Catalysed by anthranilate synthase component I: trpE (SYNPCCP_0112); anthranilate synthase component II: trpG (SYNPCCP_2314). Alternatively: Chorismate + L-Glutamine <=> Anthranilate + Pyruvate + L-Glutamate (R00986, EC 4.1.3.27). Catalysed by anthranilate synthase component I: trpE; anthranilate synthase component II: trpG.
2. Anthranilate <=> N-(5-Phospho-D-ribosyl)anthranilate. N-(5-Phospho-D-ribosyl)anthranilate + Diphosphate <=> Anthranilate + 5-Phospho-alpha-D-ribose 1-diphosphate (R01073, EC 2.4.2.18). Catalysed by anthranilate phosphoribosyltransferase: trpD (SYNPCCP_1085).
3. N-(5-Phospho-D-ribosyl)anthranilate <=> 1-(2-Carboxyphenylamino)-1-deoxy-D-ribulose 5-phosphate (R03509, EC 5.3.1.24). Catalysed by phosphoribosylanthranilate isomerase: trpF (SYNPCCP_1963).
4. 1-(2-Carboxyphenylamino)-1-deoxy-D-ribulose 5-phosphate <=> Indoleglycerol phosphate. 1-(2-Carboxyphenylamino)-1-deoxy-D-ribulose 5-phosphate <=> Indoleglycerol phosphate + CO2 + H2O (R03508, EC 4.1.1.48). Catalysed by indole-3-glycerol phosphate synthase: trpC (SYNPCCP_2898).
5. Indoleglycerol phosphate <=> L-Tryptophan. L-Serine + Indoleglycerol phosphate <=> L-Tryptophan + D-Glyceraldehyde 3-phosphate + H2O (R02722, EC 4.2.1.20). Catalysed by tryptophan synthase alpha chain: trpA (SYNPCCP_0296); tryptophan synthase beta chain: trpB (SYNPCCP_2872).

## Reaction sequence 17
1. L-Aspartate <=> 4-Phospho-L-aspartate. Reaction R00480 (lysC), as in step 1 of reaction sequence 11.
2. 4-Phospho-L-aspartate <=> L-Aspartate 4-semialdehyde. Reaction R02291 (asd), as in step 2 of reaction sequence 11.
3. L-Aspartate 4-semialdehyde <=> L-Homoserine. L-Homoserine + NAD+ <=> L-Aspartate 4-semialdehyde + NADH + H+ (R01773, EC 1.1.1.3). Catalysed by homoserine dehydrogenase: thrA (SYNPCCP_2360). Alternatively: L-Homoserine + NADP+ <=> L-Aspartate 4-semialdehyde + NADPH + H+ (R01775, EC 1.1.1.3). Catalysed by homoserine dehydrogenase: thrA.
4. L-Homoserine <=> O-Phospho-L-homoserine. ATP + L-Homoserine <=> ADP + O-Phospho-L-homoserine (R01771, EC 2.7.1.39). Catalysed by homoserine kinase: thrB (SYNPCCP_1114).
5. O-Phospho-L-homoserine <=> L-Threonine. O-Phospho-L-homoserine + H2O <=> L-Threonine + Orthophosphate (R01466, EC 4.2.3.1). Catalysed by threonine synthase: thrC (SYNPCCP_1181), thrC (SYNPCCP_1706).

## Reaction sequence 18
1. Ammonia <=> L-Glutamine. ATP + L-Glutamate + Ammonia <=> ADP + Orthophosphate + L-Glutamine (R00253, EC 6.3.1.2). Catalysed by glutamine synthetase: glnA (SYNPCCP_0479), glnN (SYNPCCP_1937).
2. L-Glutamine <=> Carbamoyl phosphate. 2 ATP + L-Glutamine + HCO3- + H2O <=> 2 ADP + Orthophosphate + L-Glutamate + Carbamoyl phosphate (R00575, EC 6.3.5.5). Catalysed by carbamoyl-phosphate synthase large subunit: slr1616 (SYNPCCP_0334), carB (SYNPCCP_2438); carbamoyl-phosphate synthase small subunit: carA (SYNPCCP_2989).
3. Carbamoyl phosphate <=> L-Citrulline. Carbamoyl phosphate + L-Ornithine <=> Orthophosphate + L-Citrulline (R01398, EC 2.1.3.3). Catalysed by ornithine carbamoyltransferase: argF (SYNPCCP_2882).
4. L-Citrulline <=> N-(L-Arginino)succinate. ATP + L-Citrulline + L-Aspartate <=> AMP + Diphosphate + N-(L-Arginino)succinate (R01954, EC 6.3.4.5). Catalysed by argininosuccinate synthase: argG (SYNPCCP_3133).
5. N-(L-Arginino)succinate <=> L-Arginine. N-(L-Arginino)succinate <=> Fumarate + L-Arginine (R01086, EC 4.3.2.1). Catalysed by argininosuccinate lyase: argH (SYNPCCP_0708).
6. L-Arginine <=> CO2 + Ammonia. L-Arginine + 2 H2O <=> L-Ornithine + CO2 + 2 Ammonia (R13308, EC 3.5.3.27). Catalysed by arginine dihydrolase / ornithine cyclodeaminase: sll1336 (SYNPCCP_2935).

## Reaction sequence 19
1. L-Glutamate <=> N-Acetyl-L-glutamate. Acetyl-CoA + L-Glutamate <=> CoA + N-Acetyl-L-glutamate (R00259, EC 2.3.1.1). Catalysed by glutamate N-acetyltransferase / amino-acid N-acetyltransferase: argJ (SYNPCCP_1632).
2. N-Acetyl-L-glutamate <=> N-Acetyl-L-glutamate 5-phosphate. ATP + N-Acetyl-L-glutamate <=> ADP + N-Acetyl-L-glutamate 5-phosphate (R02649, EC 2.7.2.8). Catalysed by acetylglutamate kinase: argB (SYNPCCP_0781).
3. N-Acetyl-L-glutamate 5-phosphate <=> N-Acetyl-L-glutamate 5-semialdehyde. N-Acetyl-L-glutamate 5-semialdehyde + Orthophosphate + NADP+ <=> N-Acetyl-L-glutamate 5-phosphate + NADPH + H+ (R03443, EC 1.2.1.38). Catalysed by N-acetyl-gamma-glutamyl-phosphate reductase: argC (SYNPCCP_2593).
4. N-Acetyl-L-glutamate 5-semialdehyde <=> N-Acetylornithine. N-Acetylornithine + 2-Oxoglutarate <=> N-Acetyl-L-glutamate 5-semialdehyde + L-Glutamate (R02283, EC 2.6.1.11). Catalysed by acetylornithine/N-succinyldiaminopimelate aminotransferase: argD (SYNPCCP_0584).
5. N-Acetylornithine <=> L-Ornithine. N-Acetylornithine + L-Glutamate <=> L-Ornithine + N-Acetyl-L-glutamate (R02282, EC 2.3.1.35). Catalysed by glutamate N-acetyltransferase / amino-acid N-acetyltransferase: argJ.

## Reaction sequence 20
1. IMP <=> Xanthosine 5'-phosphate. IMP + NAD+ + H2O <=> Xanthosine 5'-phosphate + NADH + H+ (R01130, EC 1.1.1.205). Catalysed by IMP dehydrogenase: guaB (SYNPCCP_1335).
2. Xanthosine 5'-phosphate <=> GMP. ATP + Xanthosine 5'-phosphate + Ammonia <=> AMP + Diphosphate + GMP (R01230, EC 6.3.5.2). Catalysed by GMP synthase (glutamine-hydrolysing): guaA (SYNPCCP_2243). Alternatively: ATP + Xanthosine 5'-phosphate + L-Glutamine + H2O <=> AMP + Diphosphate + GMP + L-Glutamate (R01231, EC 6.3.5.2). Catalysed by GMP synthase (glutamine-hydrolysing): guaA.
3. GMP <=> GDP. ATP + GMP <=> ADP + GDP (R00332, EC 2.7.4.8). Catalysed by guanylate kinase: gmk (SYNPCCP_0072).
4. GDP <=> GTP. ATP + GDP <=> ADP + GTP (R00330, EC 2.7.4.6). Catalysed by nucleoside-diphosphate kinase: ndkR.

## Reaction sequence 21
1. UMP <=> UDP. ATP + UMP <=> ADP + UDP (R00158, EC 2.7.4.22). Catalysed by uridylate kinase: pyrH (SYNPCCP_1985).
2. UDP <=> UTP. ATP + UDP <=> ADP + UTP (R00156, EC 2.7.4.6). Catalysed by nucleoside-diphosphate kinase: ndkR.
3. UTP <=> CTP. ATP + UTP + Ammonia <=> ADP + Orthophosphate + CTP (R00571, EC 6.3.4.2). Catalysed by CTP synthase: pyrG (SYNPCCP_1723). Alternatively: ATP + UTP + L-Glutamine + H2O <=> ADP + Orthophosphate + CTP + L-Glutamate (R00573, EC 6.3.4.2). Catalysed by CTP synthase: pyrG.
4. CTP <=> CDP. ATP + CDP <=> ADP + CTP (R00570, EC 2.7.4.6). Catalysed by nucleoside-diphosphate kinase: ndkR.

## Reaction sequence 22
1. L-Aspartate <=> Iminoaspartate. L-Aspartate + Oxygen <=> Iminoaspartate + Hydrogen peroxide (R00481, EC 1.4.3.16). Catalysed by L-aspartate oxidase: nadB (SYNPCCP_2963).
2. Iminoaspartate <=> Quinolinate. Quinolinate + 2 H2O + Orthophosphate <=> Iminoaspartate + Glycerone phosphate (R04292, EC 2.5.1.72). Catalysed by quinolinate synthase: nadA (SYNPCCP_2979).
3. Quinolinate <=> Nicotinate D-ribonucleotide. Nicotinate D-ribonucleotide + Diphosphate + CO2 <=> Quinolinate + 5-Phospho-alpha-D-ribose 1-diphosphate (R03348, EC 2.4.2.19). Catalysed by nicotinate-nucleotide pyrophosphorylase (carboxylating): nadC (SYNPCCP_1820).
4. Nicotinate D-ribonucleotide <=> Deamino-NAD+. ATP + Nicotinate D-ribonucleotide <=> Diphosphate + Deamino-NAD+ (R03005, EC 2.7.7.1, 2.7.7.18). Catalysed by nicotinate-nucleotide adenylyltransferase: nadD (SYNPCCP_0697); bifunctional NMN adenylyltransferase/nudix hydrolase: slr0787 (SYNPCCP_2728).
5. Deamino-NAD+ <=> NAD+. ATP + Deamino-NAD+ + L-Glutamine + H2O <=> AMP + Diphosphate + NAD+ + L-Glutamate (R00257, EC 6.3.5.1). Catalysed by NAD+ synthase (glutamine-hydrolysing): nadE (SYNPCCP_1810).

## Reaction sequence 23
1. Pantothenate <=> D-4'-Phosphopantothenate. ATP + Pantothenate <=> ADP + D-4'-Phosphopantothenate (R03018, EC 2.7.1.33). Catalysed by type III pantothenate kinase: slr0812 (SYNPCCP_1544).
2. D-4'-Phosphopantothenate <=> (R)-4'-Phosphopantothenoyl-L-cysteine. CTP + D-4'-Phosphopantothenate + L-Cysteine <=> CMP + Diphosphate + (R)-4'-Phosphopantothenoyl-L-cysteine (R04231, EC 6.3.2.5). Catalysed by phosphopantothenoylcysteine decarboxylase / phosphopantothenate---cysteine ligase: dfp (SYNPCCP_1367).
3. (R)-4'-Phosphopantothenoyl-L-cysteine <=> Pantetheine 4'-phosphate. (R)-4'-Phosphopantothenoyl-L-cysteine <=> Pantetheine 4'-phosphate + CO2 (R03269, EC 4.1.1.36). Catalysed by phosphopantothenoylcysteine decarboxylase / phosphopantothenate---cysteine ligase: dfp.
4. Pantetheine 4'-phosphate <=> Dephospho-CoA. ATP + Pantetheine 4'-phosphate <=> Diphosphate + Dephospho-CoA (R03035, EC 2.7.7.3). Catalysed by pantetheine-phosphate adenylyltransferase: coaD (SYNPCCP_2573).
5. Dephospho-CoA <=> CoA. ATP + Dephospho-CoA <=> ADP + CoA (R00130, EC 2.7.1.24). Catalysed by dephospho-CoA kinase: slr0553 (SYNPCCP_2908).

## Reaction sequence 24
1. Pimeloyl-[acyl-carrier protein] <=> 8-Amino-7-oxononanoate. Pimeloyl-[acyl-carrier protein] + L-Alanine <=> 8-Amino-7-oxononanoate + Acyl-carrier protein + CO2 (R10124, EC 2.3.1.47). Catalysed by 8-amino-7-oxononanoate synthase: bioF (SYNPCCP_2500).
2. New starting compound: Pimeloyl-CoA <=> 8-Amino-7-oxononanoate. Pimeloyl-CoA + L-Alanine <=> 8-Amino-7-oxononanoate + CoA + CO2 (R03210, EC 2.3.1.47). Catalysed by 8-amino-7-oxononanoate synthase: bioF.
3. 8-Amino-7-oxononanoate <=> 8-Amino-7-(carboxyamino)nonanoate. 8-Amino-7-oxononanoate + Protein lysine + CO2 <=> 8-Amino-7-(carboxyamino)nonanoate + [Protein]-(S)-2-amino-6-oxohexanoate (R12935, EC 2.6.1.121). Catalysed by 8-amino-7-oxononanoate carboxylating dehydrogenase: slr0355 (SYNPCCP_2203).
4. 8-Amino-7-(carboxyamino)nonanoate <=> Dethiobiotin. 8-Amino-7-(carboxyamino)nonanoate + ATP <=> Dethiobiotin + ADP + Orthophosphate (R12934, EC 6.3.3.3). Catalysed by dethiobiotin synthetase: bioD (SYNPCCP_2641).
5. Dethiobiotin <=> Biotin. Dethiobiotin + Sulfur donor + 2 S-Adenosyl-L-methionine + 2 e- + 2 H+ <=> Biotin + 2 L-Methionine + 2 5'-Deoxyadenosine (R01078, EC 2.8.1.6). Catalysed by biotin synthase: bioB (SYNPCCP_1003).

## Reaction sequence 25
1. D-Fructose 6-phosphate <=> D-Mannose 6-phosphate. D-Mannose 6-phosphate <=> D-Fructose 6-phosphate (R00772, EC 5.3.1.8). Catalysed by mannose-6-phosphate isomerase: manA (SYNPCCP_0833), rfbM (SYNPCCP_2358).
2. D-Mannose 6-phosphate <=> D-Mannose 1-phosphate (R01818, EC 5.4.2.8). Catalysed by mannose-1-phosphate guanylyltransferase / phosphomannomutase: sll1496 (SYNPCCP_2991).
3. D-Mannose 1-phosphate <=> GDP-mannose. GTP + D-Mannose 1-phosphate <=> Diphosphate + GDP-mannose (R00885, EC 2.7.7.13). Catalysed by mannose-1-phosphate guanylyltransferase: sll1558 (SYNPCCP_1803); mannose-1-phosphate guanylyltransferase: rfbM (SYNPCCP_1685); mannose-1-phosphate guanylyltransferase / phosphomannomutase: sll1496.
4. GDP-mannose <=> GDP-4-dehydro-6-deoxy-D-mannose. GDP-mannose <=> GDP-4-dehydro-6-deoxy-D-mannose + H2O (R00888, EC 4.2.1.47). Catalysed by GDPmannose 4,6-dehydratase: rfbD (SYNPCCP_0007), yefA (SYNPCCP_0348).
5. GDP-4-dehydro-6-deoxy-D-mannose <=> GDP-4-amino-4,6-dideoxy-alpha-D-mannose. GDP-4-amino-4,6-dideoxy-alpha-D-mannose + 2-Oxoglutarate <=> GDP-4-dehydro-6-deoxy-D-mannose + L-Glutamate (R10460, EC 2.6.1.102). Catalysed by perosamine synthetase: rfbE (SYNPCCP_0333), spsC (SYNPCCP_1474).

## Reaction sequence 26
1. IMP <=> N6-(1,2-Dicarboxyethyl)-AMP. GTP + IMP + L-Aspartate <=> GDP + Orthophosphate + N6-(1,2-Dicarboxyethyl)-AMP (R01135, EC 6.3.4.4). Catalysed by adenylosuccinate synthase: purA (SYNPCCP_0743).
2. N6-(1,2-Dicarboxyethyl)-AMP <=> AMP. N6-(1,2-Dicarboxyethyl)-AMP <=> Fumarate + AMP (R01083, EC 4.3.2.2). Catalysed by adenylosuccinate lyase: purB.
3. AMP <=> ADP. ATP + AMP <=> 2 ADP (R00127, EC 2.7.4.3). Catalysed by adenylate kinase: adk (SYNPCCP_0065), adk (SYNPCCP_0755).
4. ADP <=> ATP. ATP + NDP <=> ADP + Nucleoside triphosphate (R00331, EC 2.7.4.6). Catalysed by nucleoside-diphosphate kinase: ndkR.

## Reaction sequence 27
1. Sulfate <=> Adenylyl sulfate. ATP + Sulfate <=> Diphosphate + Adenylyl sulfate (R00529, EC 2.7.7.4). Catalysed by sulfate adenylyltransferase: met3 (SYNPCCP_1759).
2. Adenylyl sulfate <=> 3'-Phosphoadenylyl sulfate. ATP + Adenylyl sulfate <=> ADP + 3'-Phosphoadenylyl sulfate (R00509, EC 2.7.1.25). Catalysed by adenylylsulfate kinase: cysC (SYNPCCP_0381).
3. 3'-Phosphoadenylyl sulfate <=> Sulfite. Thioredoxin + 3'-Phosphoadenylyl sulfate <=> Thioredoxin disulfide + Sulfite + Adenosine 3',5'-bisphosphate (R02021, EC 1.8.4.8). Catalysed by phosphoadenosine phosphosulfate reductase: cysH (SYNPCCP_0233).
4. Sulfite <=> Hydrogen sulfide. Hydrogen sulfide + 6 Oxidized ferredoxin + 3 H2O <=> Sulfite + 6 Reduced ferredoxin + 6 H+ (R00859, EC 1.8.7.1). Catalysed by sulfite reductase (ferredoxin): sir (SYNPCCP_0293).

## Reaction sequence 28
1. Glycine + Lipoylprotein <=> [Protein]-S8-aminomethyldihydrolipoyllysine + CO2 (R03425, EC 1.4.4.2). Catalysed by glycine cleavage system P protein (glycine dehydrogenase): gcvP (SYNPCCP_1943).
2. [Protein]-S8-aminomethyldihydrolipoyllysine + Tetrahydrofolate <=> Dihydrolipoylprotein + 5,10-Methylenetetrahydrofolate + Ammonia (R04125, EC 2.1.2.10). Catalysed by glycine cleavage system T protein (aminomethyltransferase): gcvT (SYNPCCP_2093).
3. Dihydrolipoylprotein <=> Lipoylprotein. Dihydrolipoylprotein + NAD+ <=> Lipoylprotein + NADH + H+ (R03815, EC 1.8.1.4). Catalysed by dihydrolipoyl dehydrogenase: phdD (SYNPCCP_0179).
4. From the substrate of step 2: Glycine + Tetrahydrofolate <=> Ammonia + 5,10-Methylenetetrahydrofolate. Glycine + Tetrahydrofolate + NAD+ <=> 5,10-Methylenetetrahydrofolate + Ammonia + CO2 + NADH + H+ (R01221, EC 1.4.1.27). Catalysed by glycine cleavage system P protein (glycine dehydrogenase): gcvP; dihydrolipoyl dehydrogenase: phdD; glycine cleavage system T protein (aminomethyltransferase): gcvT; glycine cleavage system H protein: gcvH (SYNPCCP_1025).

## Reaction sequence 29
1. 3-Methyl-2-oxobutanoic acid + Acetyl-CoA <=> alpha-Isopropylmalate. alpha-Isopropylmalate + CoA <=> Acetyl-CoA + 3-Methyl-2-oxobutanoic acid + H2O (R01213, EC 2.3.3.13). Catalysed by 2-isopropylmalate synthase: leuA (SYNPCCP_1787), leuA (SYNPCCP_2114).
2. alpha-Isopropylmalate => (2R,3S)-3-Isopropylmalate. alpha-Isopropylmalate <=> 2-Isopropylmaleate + H2O (R03968, EC 4.2.1.33). Catalysed by 3-isopropylmalate/(R)-2-methylmalate dehydratase large subunit: leuC (SYNPCCP_3030); 3-isopropylmalate/(R)-2-methylmalate dehydratase small subunit: leuD (SYNPCCP_1722). Then: (2R,3S)-3-Isopropylmalate <=> 2-Isopropylmaleate + H2O (R04001, EC 4.2.1.33). Catalysed by 3-isopropylmalate/(R)-2-methylmalate dehydratase large subunit: leuC; 3-isopropylmalate/(R)-2-methylmalate dehydratase small subunit: leuD.
3. (2R,3S)-3-Isopropylmalate <=> 4-Methyl-2-oxopentanoate. (2R,3S)-3-Isopropylmalate + NAD+ <=> (2S)-2-Isopropyl-3-oxosuccinate + NADH + H+ (R04426, EC 1.1.1.85). Catalysed by 3-isopropylmalate dehydrogenase: leuB (SYNPCCP_1451). Then: 4-Methyl-2-oxopentanoate + CO2 <=> (2S)-2-Isopropyl-3-oxosuccinate (R01652). Non-enzymatic.

## Reaction sequence 30
1. Acetyl-CoA <=> Malonyl-CoA. ATP + Acetyl-CoA + HCO3- <=> ADP + Orthophosphate + Malonyl-CoA (R00742, EC 6.4.1.2). Catalysed by acetyl-CoA carboxylase, biotin carboxylase subunit: accC (SYNPCCP_2333); acetyl-CoA carboxylase carboxyl transferase subunit alpha: accA (SYNPCCP_3046); acetyl-CoA carboxylase carboxyl transferase subunit beta: accD (SYNPCCP_2126); acetyl-CoA carboxylase biotin carboxyl carrier protein: accB (SYNPCCP_2286).

Name of this pathway: Metabolic pathways - Synechocystis sp. PCC 6803 PCC-P
KEGG pathway syq01100
